AGORA 1.03 Rudanella lutea DSM 19387: Aminosugar metabolism
Organism: Rudanella lutea DSM 19387
15 reactions and 33 genes.

- N,N-diacetylchitobiose + H2O <-> 2 N-acetyl-D-glucosamine in the cytosol. Hexosaminidase (EC 3.2.1.52), encoded by g.29244.CDS.4899 or g.29244.CDS.4113 or g.29244.CDS.3658 or g.29244.CDS.3649 or g.29244.CDS.3950 or g.29244.CDS.1493 or g.29244.CDS.3563 or g.29244.CDS.1759 or g.29244.CDS.4349.
- N-acetyl-D-glucosamine <-> N-acetyl-D-mannosamine in the cytosol. N-Acetylglucosamine 2-Epimerase (EC 5.1.3.8), encoded by g.29244.CDS.4503 or g.29244.CDS.2327 or g.29244.CDS.1356.
- N-acetyl-D-mannosamine + H2O + Phosphoenolpyruvate -> N-acetylneuraminate + phosphate in the cytosol. N-acetylneuraminate synthase, encoded by g.29244.CDS.2556.
- N-acetylneuraminate -> N-acetyl-D-mannosamine + pyruvate in the cytosol. N-Acetylneuraminate lyase (EC 4.1.3.3), encoded by g.29244.CDS.4084 or g.29244.CDS.4084.
- N-acetylneuraminate + CTP -> CMP-N-acetyl-beta-neuraminate(2-) + Diphosphate in the cytosol. CMP Sialic Acid Synthase, encoded by g.29244.CDS.2214 or g.29244.CDS.2109.
- N-acetyl-D-glucosamine + H2O -> acetate + D-Glucosamine in the cytosol. N-Acetyl-D-glucosamine amidohydrolase, encoded by g.29244.CDS.3329.
- N-acetyl-D-mannosamine 6-phosphate(2-) <-> N-acetyl-D-glucosamine 6-phosphate(2-) in the cytosol. N-acetylmannosamine 6-phosphate epimerase (EC 5.1.3.9), encoded by g.29244.CDS.2300.
- N-acetyl-D-glucosamine 6-phosphate(2-) + H2O -> acetate + D-Glucosamine 6-phosphate in the cytosol. N-Acetylglucosamine-6-Phosphate Deacetylase (EC 3.5.1.25), encoded by g.29244.CDS.3656 or g.29244.CDS.3489.
- D-Glucosamine 6-phosphate + H2O -> D-Fructose 6-phosphate + Ammonium in the cytosol. Glucosamine-6-Phosphate Deaminase (EC 3.5.99.6), encoded by g.29244.CDS.3536 or g.29244.CDS.3097 or g.29244.CDS.49.
- D-Fructose 6-phosphate + L-glutamine -> D-Glucosamine 6-phosphate + L-glutamate(1-) in the cytosol. Glutamine-Fructose-6-Phosphate Transaminase (EC 2.6.1.16), encoded by 1089547.3.peg.3787.
- UDP-N-acetyl-D-mannosamine + Undecaprenyl diphospho N-acetyl-glucosamine <-> N-Acetyl-beta-D-mannosaminyl-1,4-N-acetyl-D- glucosaminyldiphosphoundecaprenol + H+ + UDP in the cytosol. beta-1,4-N-acetylmannosaminyltransferase, encoded by g.29244.CDS.1623.
- N-Acetyl-D-glucosamine 1-phosphate + H+ + UTP -> Diphosphate + UDP-N-acetyl-alpha-D-glucosamine(2-) in the cytosol. UDP-N-Acetylglucosamine Diphosphorylase (EC 2.7.7.23), encoded by unknown gene.
- UDP-N-acetyl-alpha-D-glucosamine(2-) <-> UDP-N-acetyl-D-galactosamine(2-) in the cytosol. UDP-N-Acetylglucosamine 4-Epimerase (EC 5.1.3.2, 5.1.3.7), encoded by g.29244.CDS.5199 or g.29244.CDS.1765 or g.29244.CDS.4831 or g.29244.CDS.193 or g.29244.CDS.1165 or g.29244.CDS.2515.
- (R)-3-Hydroxytetradecanoyl-[acyl-carrier protein] + UDP-N-acetyl-alpha-D-glucosamine(2-) <-> acyl carrier protein + UDP-3-O-(3-hydroxytetradecanoyl)-N-acetylglucosamine in the cytosol. UDP-N-acetylglucosamine acyltransferase (EC 2.3.1.129), encoded by g.29244.CDS.3787.
- Phosphoenolpyruvate + UDP-N-acetyl-alpha-D-glucosamine(2-) <-> phosphate + UDP-N-acetyl-3-O-(1-carboxyvinyl)-D-glucosamine in the cytosol. UDP-N-acetylglucosamine 1-carboxyvinyltransferase (EC 2.5.1.7), encoded by g.29244.CDS.1017.

Genes: g.29244.CDS.4503, g.29244.CDS.2327, g.29244.CDS.1356, g.29244.CDS.3329, g.29244.CDS.2556, g.29244.CDS.4084, g.29244.CDS.3656, g.29244.CDS.3489, g.29244.CDS.4899, g.29244.CDS.4113, g.29244.CDS.3658, g.29244.CDS.3649, g.29244.CDS.3950, g.29244.CDS.1493, g.29244.CDS.3563, g.29244.CDS.1759, g.29244.CDS.4349, g.29244.CDS.2300, g.29244.CDS.2214, g.29244.CDS.2109, g.29244.CDS.3536, g.29244.CDS.3097, g.29244.CDS.49, 1089547.3.peg.3787, g.29244.CDS.1623, g.29244.CDS.5199, g.29244.CDS.1765, g.29244.CDS.4831, g.29244.CDS.193, g.29244.CDS.1165, g.29244.CDS.2515, g.29244.CDS.3787, g.29244.CDS.1017